AGORA2 Escherichia coli PA23: genome-scale metabolic model of Escherichia coli PA23 (version 2.01)
AGORA2 reconstructs the metabolism of human-associated microbes: drafts from KBase/ModelSEED refined with the DEMETER pipeline (Heinken et al. 2023, PMID 36658342).

The model has 3144 reactions, 2579 metabolites and 900 genes. Metabolites by compartment: cytosol 1483, extracellular space 548, periplasm 548.

Subsystems (reactions, genes):
- Transport, periplasmatic: 1129, 0
- Exchange/demand reaction: 570, 105
- Glycerophospholipid metabolism: 190, 31
- Drug metabolism: 184, 5
- Fatty acid synthesis: 126, 10
- Nucleotide interconversion: 77, 47
- Arginine and proline metabolism: 36, 36
- Cell wall biosynthesis: 36, 21
- Reactions with no subsystem: 36, 14
- Glycolysis/gluconeogenesis: 33, 42
- Lipopolysaccharide biosynthesis: 30, 22
- Valine, leucine, and isoleucine metabolism: 29, 28
- Ubiquinone and other terpenoid-quinone biosynthesis: 27, 17
- Phenylalanine metabolism: 25, 24
- Pentose phosphate pathway: 25, 19
- Pyruvate metabolism: 24, 34
- Folate metabolism: 24, 19
- Citric acid cycle: 23, 31
- Pyrimidine synthesis: 23, 17
- Methionine and cysteine metabolism: 20, 22
- Vitamin B12 metabolism: 20, 13
- Starch and sucrose metabolism: 20, 14
- Glycine, serine, alanine, and threonine metabolism: 20, 23
- Fructose and mannose metabolism: 19, 22
- Peptide metabolism: 18, 9
- NAD metabolism: 18, 16
- Biotin metabolism: 17, 9
- Terpenoid backbone biosynthesis: 16, 9
- Lysine metabolism: 15, 12
- Vitamin B6 metabolism: 14, 15
- Purine catabolism: 14, 15
- Pentose and glucuronate interconversions: 14, 15
- Thiamine metabolism: 14, 14
- Vitamin B2 metabolism: 14, 13
- Aminosugar metabolism: 13, 13
- Purine synthesis: 13, 11
- Histidine metabolism: 13, 10
- Glyoxylate and dicarboxylate metabolism: 13, 20
- CoA synthesis: 12, 11
- Pyrimidine catabolism: 12, 7
- Propanoate metabolism: 11, 12
- Tryptophan metabolism: 11, 12
- Glutamate metabolism: 10, 16
- Fatty acid oxidation: 10, 10
- Alanine and aspartate metabolism: 10, 12
- Heme synthesis: 9, 8
- Butanoate metabolism: 8, 7
- Glutathione metabolism: 8, 14
- Galactose metabolism: 8, 9
- Urea cycle: 7, 10
- Sulfur metabolism: 7, 9
- Ascorbate and aldarate metabolism: 6, 4
- Nitrogen metabolism: 6, 3
- Tyrosine metabolism: 5, 6
- Unassigned: 5, 3
- Nucleotide salvage pathway: 4, 4
- Others: 4, 4
- Cholesterol metabolism: 4, 3
- Bile acid metabolism: 3, 0
- Tetrahydrobiopterin metabolism: 3, 2
- Plant polysaccharide degradation: 3, 1
- Inositol phosphate metabolism: 3, 1
- ROS detoxification: 3, 8
- Aminobenzoate degradation: 2, 2
- Beta-alanine metabolism: 2, 2
- Biosynthesis of siderophore group nonribosomal peptides: 2, 2
- Nucleotide sugar metabolism: 2, 2
- tRNA Charging: 2, 2
- Carbon fixation pathways in prokaryotes: 1, 2
- Benzoate degradation: 1, 0
- Transport, extracellular: 1, 0
- Heparan sulfate degradation: 1, 2
- Miscellaneous: 1, 2
- Squalene and cholesterol synthesis: 1, 1
- Oxidative phosphorylation: 1, 1
- Lipoate metabolism: 1, 1
- Selenoamino acid metabolism: 1, 1
- Naphthalene degradation: 1, 1